# Nucleotide metabolism - Bifidobacterium subtile
KEGG pathway bsue01232
Organism: Bifidobacterium subtile (Prokaryotes > Bacteria > Actinomycetota > Bifidobacterium)
Derived from the reference map by orthology, which does not show that the pathway is active here.
Class: Pathway map

## Guanine ribonucleotide biosynthesis, IMP => GDP,GTP (module M00050, partly present)
1) IMP => Xanthosine 5'-phosphate. IMP + NAD+ + H2O <=> Xanthosine 5'-phosphate + NADH + H+ (R01130, EC 1.1.1.205). Catalysed by IMP dehydrogenase: guaB (BS3272_02195), BS3272_05000.
2) Xanthosine 5'-phosphate => GMP. ATP + Xanthosine 5'-phosphate + Ammonia <=> AMP + Diphosphate + GMP (R01230, EC 6.3.5.2). Catalysed by GMP synthase (glutamine-hydrolysing): BS3272_01430, guaA (BS3272_06385). Alternatively: ATP + Xanthosine 5'-phosphate + L-Glutamine + H2O <=> AMP + Diphosphate + GMP + L-Glutamate (R01231, EC 6.3.5.2). Catalysed by GMP synthase (glutamine-hydrolysing): BS3272_01430, guaA.
3) GMP <=> GDP. ATP + GMP <=> ADP + GDP (R00332, EC 2.7.4.8). Catalysed by guanylate kinase: gmk (BS3272_04010).
4) GDP <=> GTP. Reaction R00330. No gene is listed for this step.

## Deoxyribonucleotide biosynthesis, ADP/GDP/CDP/UDP => dATP/dGTP/dCTP/dUTP (module M00053, partly present)
1) ADP => dADP. dADP + Thioredoxin disulfide + H2O <=> Thioredoxin + ADP (R02017, EC 1.17.4.1). Catalysed by ribonucleoside-diphosphate reductase alpha chain: nrdE (BS3272_00665); ribonucleoside-diphosphate reductase beta chain: nrdF (BS3272_00660).
2) dADP <=> dATP. Reaction R01137. No gene is listed for this step.
3) New starting compound: GDP => dGDP. dGDP + Thioredoxin disulfide + H2O <=> GDP + Thioredoxin (R02019, EC 1.17.4.1). Catalysed by ribonucleoside-diphosphate reductase alpha chain: nrdE; ribonucleoside-diphosphate reductase beta chain: nrdF.
4) dGDP <=> dGTP. Reaction R01857. No gene is listed for this step.
5) New starting compound: CDP => dCDP. dCDP + Thioredoxin disulfide + H2O <=> Thioredoxin + CDP (R02024, EC 1.17.4.1). Catalysed by ribonucleoside-diphosphate reductase alpha chain: nrdE; ribonucleoside-diphosphate reductase beta chain: nrdF.
6) dCDP <=> dCTP. Reaction R02326. No gene is listed for this step.
7) New starting compound: UDP <=> dUDP. dUDP + Thioredoxin disulfide + H2O <=> Thioredoxin + UDP (R02018, EC 1.17.4.1). Catalysed by ribonucleoside-diphosphate reductase alpha chain: nrdE; ribonucleoside-diphosphate reductase beta chain: nrdF.
8) dUDP <=> dUTP. Reaction R02331. No gene is listed for this step.

## Pyrimidine deoxyribonucleotide biosynthesis, UDP => dTTP (module M00938, partly present)
1) UDP <=> dUDP. Reaction R02018 (nrdE, nrdF), as in step 7 of module M00053.
2) dUDP <=> dUTP. Reaction R02331. No gene is listed for this step.
3) dUTP => dUMP. dUTP + H2O <=> dUMP + Diphosphate (R02100, EC 3.6.1.23). Catalysed by dUTP diphosphatase: dut (BS3272_02710).
4) dUMP => dTMP. dUMP + 5,10-Methylenetetrahydrofolate <=> Dihydrofolate + dTMP (R02101, EC 2.1.1.45). Catalysed by thymidylate synthase: BS3272_08180.
5) dTMP => dTDP. ATP + dTMP <=> ADP + dTDP (R02094, EC 2.7.4.9). Catalysed by dTMP kinase: tmk (BS3272_08890).
6) dTDP <=> dTTP. Reaction R02093. No gene is listed for this step.

## Adenine ribonucleotide degradation, AMP => Urate (module M00958, partly present)
1) AMP => IMP. Reaction R00181. No gene is listed for this step.
2) IMP => Inosine. IMP + H2O <=> Inosine + Orthophosphate (R01126, EC 3.1.3.5). Catalysed by 5'-nucleotidase: BS3272_04235.
3) From the substrate of step 1: AMP => Adenosine. AMP + H2O <=> Adenosine + Orthophosphate (R00183, EC 3.1.3.5). Catalysed by 5'-nucleotidase: BS3272_04235.
4) Adenosine => Inosine. Adenosine + H2O <=> Inosine + Ammonia (R01560, EC 3.5.4.4). Catalysed by purine-nucleoside/S-methyl-5'-thioadenosine phosphorylase / adenosine deaminase: BS3272_00920.
5) Inosine <=> Hypoxanthine. Inosine + Orthophosphate <=> Hypoxanthine + alpha-D-Ribose 1-phosphate (R01863, EC 2.4.2.1). Catalysed by purine-nucleoside/S-methyl-5'-thioadenosine phosphorylase / adenosine deaminase: BS3272_00920.
6) Hypoxanthine => Xanthine. Reaction R01768 or R01769. No gene is listed for this step.
7) Xanthine => Urate. Reaction R02103 or R02107. No gene is listed for this step.

## Adenine ribonucleotide biosynthesis, IMP => ADP,ATP (module M00049, partly present)
1) IMP => N6-(1,2-Dicarboxyethyl)-AMP. GTP + IMP + L-Aspartate <=> GDP + Orthophosphate + N6-(1,2-Dicarboxyethyl)-AMP (R01135, EC 6.3.4.4). Catalysed by adenylosuccinate synthase: BS3272_09835.
2) N6-(1,2-Dicarboxyethyl)-AMP => AMP. N6-(1,2-Dicarboxyethyl)-AMP <=> Fumarate + AMP (R01083, EC 4.3.2.2). Catalysed by adenylosuccinate lyase: purB (BS3272_04095).
3) AMP <=> ADP. ATP + AMP <=> 2 ADP (R00127, EC 2.7.4.3). Catalysed by adenylate kinase: BS3272_01310.
4) ADP <=> ATP. Reaction R00331. No gene is listed for this step.

## Pyrimidine ribonucleotide biosynthesis, UMP => UDP/UTP,CDP/CTP (module M00052, partly present)
1) UMP <=> UDP. ATP + UMP <=> ADP + UDP (R00158, EC 2.7.4.22). Catalysed by uridylate kinase: BS3272_04970.
2) UDP <=> UTP. Reaction R00156. No gene is listed for this step.
3) UTP => CTP. ATP + UTP + Ammonia <=> ADP + Orthophosphate + CTP (R00571, EC 6.3.4.2). Catalysed by CTP synthase: BS3272_06165. Alternatively: ATP + UTP + L-Glutamine + H2O <=> ADP + Orthophosphate + CTP + L-Glutamate (R00573, EC 6.3.4.2). Catalysed by CTP synthase: BS3272_06165.
4) CTP <=> CDP. Reaction R00570. No gene is listed for this step.

## Guanine ribonucleotide degradation, GMP => Urate (module M00959, partly present)
1) GMP => Guanosine. GMP + H2O <=> Guanosine + Orthophosphate (R01227, EC 3.1.3.5). Catalysed by 5'-nucleotidase: BS3272_04235.
2) Guanosine <=> Guanine. Guanosine + Orthophosphate <=> Guanine + alpha-D-Ribose 1-phosphate (R02147, EC 2.4.2.1). Catalysed by purine-nucleoside/S-methyl-5'-thioadenosine phosphorylase / adenosine deaminase: BS3272_00920.
3) Guanine => Xanthine. Guanine + H2O <=> Xanthine + Ammonia (R01676, EC 3.5.4.3). Catalysed by guanine deaminase: BS3272_00780.
4) Xanthine => Urate. Reaction R02103 or R02107. No gene is listed for this step.

## Further reactions
* Adenine <=> AMP. AMP + Diphosphate <=> Adenine + 5-Phospho-alpha-D-ribose 1-diphosphate (R00190, EC 2.4.2.7). Catalysed by adenine phosphoribosyltransferase: BS3272_04770.
* Adenine => Hypoxanthine. Adenine + H2O <=> Hypoxanthine + Ammonia (R01244, EC 3.5.4.2). Catalysed by adenine deaminase: BS3272_08550.
* Hypoxanthine => IMP. IMP + Diphosphate <=> Hypoxanthine + 5-Phospho-alpha-D-ribose 1-diphosphate (R01132, EC 2.4.2.8). Catalysed by hypoxanthine phosphoribosyltransferase: hpt (BS3272_07880).
* GMP => IMP. IMP + Ammonia + NADP+ <=> GMP + NADPH + H+ (R01134, EC 1.7.1.7). Catalysed by GMP reductase: BS3272_09950.
* dGTP => Deoxyguanosine. dGTP + H2O <=> Deoxyguanosine + Triphosphate (R01856, EC 3.1.5.1). Catalysed by dGTPase: BS3272_02440.
* dGMP => Deoxyguanosine. dGMP + H2O <=> Deoxyguanosine + Orthophosphate (R01968, EC 3.1.3.5). Catalysed by 5'-nucleotidase: BS3272_04235.
* Guanine => GMP. GMP + Diphosphate <=> Guanine + 5-Phospho-alpha-D-ribose 1-diphosphate (R01229, EC 2.4.2.22, 2.4.2.8). Catalysed by hypoxanthine phosphoribosyltransferase: hpt; xanthine phosphoribosyltransferase: BS3272_06345.
* dGMP <=> dGDP. ATP + dGMP <=> ADP + dGDP (R02090, EC 2.7.4.8). Catalysed by guanylate kinase: gmk.
* Cytosine => Uracil. Cytosine + H2O <=> Uracil + Ammonia (R00974, EC 3.5.4.1). Catalysed by cytosine/creatinine deaminase: codA (BS3272_03835), BS3272_08585.
* Uracil => UMP. UMP + Diphosphate <=> Uracil + 5-Phospho-alpha-D-ribose 1-diphosphate (R00966, EC 2.4.2.9). Catalysed by uracil phosphoribosyltransferase: upp (BS3272_09055).
* UMP => Uridine. UMP + H2O <=> Uridine + Orthophosphate (R00963, EC 3.1.3.5). Catalysed by 5'-nucleotidase: BS3272_04235.
* CMP => Cytidine. CMP + H2O <=> Cytidine + Orthophosphate (R00511, EC 3.1.3.5). Catalysed by 5'-nucleotidase: BS3272_04235.
* dUMP => dUDP. ATP + dUMP <=> ADP + dUDP (R02098, EC 2.7.4.9). Catalysed by dTMP kinase: tmk.
* dUMP => Deoxyuridine. dUMP + H2O <=> Deoxyuridine + Orthophosphate (R02102, EC 3.1.3.5). Catalysed by 5'-nucleotidase: BS3272_04235.
* dCMP => Deoxycytidine. dCMP + H2O <=> Deoxycytidine + Orthophosphate (R01664, EC 3.1.3.5). Catalysed by 5'-nucleotidase: BS3272_04235.
* dCTP => dUTP. dCTP + H2O <=> dUTP + Ammonia (R02325, EC 3.5.4.13). Catalysed by dCTP deaminase: BS3272_10925.
* dTMP => Thymidine. dTMP + H2O <=> Thymidine + Orthophosphate (R01569, EC 3.1.3.5). Catalysed by 5'-nucleotidase: BS3272_04235.
* dTTP => dTMP. dTTP + H2O <=> dTMP + Diphosphate (R11323, EC 3.6.1.-). Catalysed by nucleoside triphosphate pyrophosphatase: BS3272_09340.
* Adenosine <=> Adenine. Adenosine + Orthophosphate <=> Adenine + alpha-D-Ribose 1-phosphate (R01561, EC 2.4.2.1). Catalysed by purine-nucleoside/S-methyl-5'-thioadenosine phosphorylase / adenosine deaminase: BS3272_00920.
* Xanthine => Xanthosine 5'-phosphate. Xanthosine 5'-phosphate + Diphosphate <=> Xanthine + 5-Phospho-alpha-D-ribose 1-diphosphate (R02142, EC 2.4.2.22, 2.4.2.8). Catalysed by hypoxanthine phosphoribosyltransferase: hpt; xanthine phosphoribosyltransferase: BS3272_06345.
* Xanthosine 5'-phosphate => Xanthosine. Xanthosine 5'-phosphate + H2O <=> Xanthosine + Orthophosphate (R02719, EC 3.1.3.5). Catalysed by 5'-nucleotidase: BS3272_04235.
* ATP => dATP. ATP + Formate <=> dATP + CO2 + H2O (R11634, EC 1.1.98.6). Catalysed by ribonucleoside-triphosphate reductase (formate): nrdD (BS3272_02910).
* GTP => dGTP. GTP + Formate <=> dGTP + CO2 + H2O (R11633, EC 1.1.98.6). Catalysed by ribonucleoside-triphosphate reductase (formate): nrdD.
* UTP => UMP. UTP + H2O <=> UMP + Diphosphate (R00662, EC 3.6.1.-). Catalysed by nucleoside triphosphate pyrophosphatase: BS3272_09340.
* UTP => dUTP. UTP + Formate <=> dUTP + CO2 + H2O (R11635, EC 1.1.98.6). Catalysed by ribonucleoside-triphosphate reductase (formate): nrdD.
* CTP => CMP. CTP + H2O <=> CMP + Diphosphate (R00515, EC 3.6.1.-). Catalysed by nucleoside triphosphate pyrophosphatase: BS3272_09340.
* CTP => dCTP. CTP + Formate <=> dCTP + CO2 + H2O (R11636, EC 1.1.98.6). Catalysed by ribonucleoside-triphosphate reductase (formate): nrdD.
* XTP => Xanthosine 5'-phosphate. XTP + H2O <=> Xanthosine 5'-phosphate + Diphosphate (R02720, EC 3.6.1.66). Catalysed by XTP/dITP diphosphohydrolase: BS3272_01510.
* dITP => 2'-Deoxyinosine 5'-phosphate. dITP + H2O <=> 2'-Deoxyinosine 5'-phosphate + Diphosphate (R03531, EC 3.6.1.66). Catalysed by XTP/dITP diphosphohydrolase: BS3272_01510.
* 2'-Deoxyinosine 5'-phosphate => Deoxyinosine. 2'-Deoxyinosine 5'-phosphate + H2O <=> Deoxyinosine + Orthophosphate (R12958, EC 3.1.3.5). Catalysed by 5'-nucleotidase: BS3272_04235.
* dAMP <=> dADP. ATP + dAMP <=> ADP + dADP (R01547, EC 2.7.4.3). Catalysed by adenylate kinase: BS3272_01310.
* dAMP => Deoxyadenosine. dAMP + H2O <=> Deoxyadenosine + Orthophosphate (R02088, EC 3.1.3.5). Catalysed by 5'-nucleotidase: BS3272_04235.
